Pyruvate Metabolism in Escherichia coli str. K-12 substr. MG1655
Subsystem of Escherichia coli str. K-12 substr. MG1655 (NBISweden/workshop_omics_integration), a genome-scale metabolic model of Escherichia coli str. K-12 substr. MG1655. It holds 10 reactions and 39 genes.

reaction | equation | compartment | EC | gene rule | PMID
Acetate kinase | Acetate + ATP <=> Acetyl phosphate + ADP | cytosol | 2.7.2.1, 2.7.2.15 | ackA or tdcD or purT | -
Phosphotransacetylase | Acetyl-CoA + Phosphate <=> Acetyl phosphate + Coenzyme A | cytosol | 2.3.1.8 | pta or eutD | -
Acetyl-CoA synthetase | Acetate + ATP + Coenzyme A => Acetyl-CoA + AMP + Diphosphate | cytosol | 6.2.1.1 | acs | -
Acetaldehyde dehydrogenase (acetylating) | Acetaldehyde + Coenzyme A + Nicotinamide adenine dinucleotide <=> Acetyl-CoA + H+ + Nicotinamide adenine dinucleotide - reduced | cytosol | 1.2.1.10 | mhpF or adhE | -
Pyruvate synthase | Coenzyme A + 2 Flavodoxin semi oxidized + Pyruvate <=> Acetyl-CoA + CO2 + 2 Flavodoxin reduced + H+ | cytosol | - | (fldA and ydbK) or (fldB and ydbK) | -
Alcohol dehydrogenase (ethanol) | Ethanol + Nicotinamide adenine dinucleotide <=> Acetaldehyde + H+ + Nicotinamide adenine dinucleotide - reduced | cytosol | 1.1.1.1, 1.1.1.71 | adhE or adhP or frmA | -
D-lactate dehydrogenase | D-Lactate + Nicotinamide adenine dinucleotide <=> H+ + Nicotinamide adenine dinucleotide - reduced + Pyruvate | cytosol | 1.1.1.28 | dld or ldhA | -
Pyruvate formate lyase | Coenzyme A + Pyruvate => Acetyl-CoA + Formate | cytosol | 2.3.1.54 | (pflD and pflC) or (pflA and pflB) or (pflA and tdcE) or (pflB and pflA and grcA) | -
Formate-hydrogen lyase | Formate + H+ => CO2 + H2 | cytosol | - | (fdhF and hyfJ and hyfH and hyfF and hyfD and hyfB and hyfA and hyfC and hyfE and hyfG and hyfI) or (fdhF and hycB and hycD and hycF and hycG and hycE and hycC) | - Closed in the default model.
Oxaloacetate decarboxylase | H+ + Oxaloacetate => CO2 + Pyruvate | cytosol | 1.1.1.38, 1.1.1.40, 4.1.1.3 | eda | -

Genes: mhpF, adhE, ackA, tdcD, purT, acs, adhP, frmA, fdhF, hyfJ, hyfH, hyfF, hyfD, hyfB, hyfA, hyfC, hyfE, hyfG, hyfI, hycB, hycD, hycF, hycG, hycE, hycC, dld, ldhA, eda, pflD, pflC, pflA, pflB, tdcE, grcA, fldA, ydbK, fldB, pta, eutD